One subsystem of Lactobacillus gasseri SJ-9E-US (Tjmoutinho/Lactobacillus), a genome-scale metabolic model of Lactobacillus gasseri: 6 reactions and 2 genes.
The model file names no subsystems; reactions are grouped by the subsystem or pathway that their identifiers have in BiGG, VMH, KEGG or MetaCyc, so a group may be only a fragment of its pathway.

1. chenodeoxycholoyltaurine amidohydrolase, EC 3.5.1.24, 3.5.1.74
   H2O + Taurochenodeoxycholate ⇌ Taurine + Chenodiol  (cytosol)
   Genes: 575603_._3_._peg_._901

2. Taurocholate amidohydrolase, EC 3.5.1.24
   H2O + Taurocholate ⇌ Taurine + Cholate  (cytosol)
   Genes: 575603_._3_._peg_._901

3. Glycocholate amidohydrolase, EC 3.5.1.24
   H2O + Glycocholate ⇌ Glycine + Cholate  (cytosol)
   Genes: 575603_._3_._peg_._901

4. Glycochenodeoxycholate amidohydrolase, EC 3.5.1.24
   H2O + Glycochenodeoxycholate ⇌ Glycine + Chenodiol  (cytosol)
   Genes: 575603_._3_._peg_._901

5. 3alpha,7alpha,12alpha-trihydroxy-5beta-cholanoyl-CoA:propanoyl-CoA C-acyltransferase, EC 2.3.1.176
   Propionyl-CoA + Choloyl-CoA ⇌ CoA + 3alpha,7alpha,12alpha-Trihydroxy-5beta-24-oxocholestanoyl-CoA  (cytosol)
   Genes: 575603_._3_._peg_._419

6. Propanoyl-CoA:acetyl-CoA C-acyltransferase, EC 2.3.1.176
   Propionyl-CoA + Chenodeoxycholoyl-CoA ⇌ CoA + 3alpha,7alpha-Dihydroxy-5beta-24-oxocholestanoyl-CoA  (cytosol)
   Genes: 575603_._3_._peg_._419

Genes: 575603_._3_._peg_._901, 575603_._3_._peg_._419

Subsystem: Primary bile acid biosynthesis